Paenibacillus_graminis_C4D1M (opencobra/cobratoolbox): NAD metabolism
Organism: Paenibacillus graminis
22 reactions and 27 genes.

- H2O + O2 + L-aspartate(1-) => Ammonium + Hydrogen peroxide + Oxaloacetate in the cytosol. L-aspartate oxidase (EC 1.4.3.16, 1.4.3.2), encoded by g.1267.peg.2680.
- Fumarate + L-aspartate(1-) => H+ + Iminoaspartate + Succinate in the cytosol. L-aspartate oxidase (EC 1.5.99), no gene assigned.
- Dihydroxyacetone phosphate + Iminoaspartate => 2 H2O + phosphate + quinolinate(2-) in the cytosol. quinolinate synthase (EC 2.5.1.72), encoded by g.1267.peg.2320.
- 2 H+ + 5-Phospho-alpha-D-ribose 1-diphosphate + quinolinate(2-) => CO2 + Diphosphate + Nicotinate D-ribonucleotide in the cytosol. nicotinate-nucleotide diphosphorylase (carboxylating) (EC 2.4.2.19), encoded by g.1267.peg.2430.
- H+ + ATP + Nicotinate D-ribonucleotide => Diphosphate + Deamino-NAD+ in the cytosol. nicotinate-nucleotide adenylyltransferase (EC 2.7.7.1, 2.7.7.18), encoded by g.1267.peg.764 or g.1267.peg.764.
- Ammonium + ATP + Deamino-NAD+ => H+ + NAD+ + AMP + Diphosphate in the cytosol. NAD synthase (nh3) (EC 6.3.1.5, 6.3.5.1), encoded by g.1267.peg.5304 or g.1267.peg.2847 or g.1267.peg.1641.
- H2O + ATP + L-glutamine + Deamino-NAD+ => H+ + L-glutamate(1-) + NAD+ + AMP + Diphosphate in the cytosol. NAD synthase (glutamine-hydrolysing) (EC 6.3.5.1), encoded by g.1267.peg.1641 or g.1267.peg.2847 or g.1267.peg.507.
- Nicotinate D-ribonucleotide + 5,6-Dimethylbenzimidazole => H+ + Nicotinate + N1-(5-Phospho-alpha-D-ribosyl)-5,6-dimethylbenzimidazole in the cytosol. Nicotinate-nucleotide dimethylbenzimidazole phosphoribosyltransferase (EC 2.4.2.21), encoded by g.1267.peg.1615 or g.1267.peg.1304.
- H+ + 5-Phospho-alpha-D-ribose 1-diphosphate + Nicotinate => Diphosphate + Nicotinate D-ribonucleotide in the cytosol. NAPRTase (EC 2.4.2.11), encoded by g.1267.peg.6017.
- H2O + Nicotinate D-ribonucleotide => phosphate + Nicotinate D-ribonucleoside in the cytosol. Nicotinate D-ribonucleotide phosphohydrolase (EC 3.1.3.-, 3.1.3.5), encoded by g.1267.peg.81.
- H+ + Nicotinate + alpha-D-Ribose 1-phosphate <=> phosphate + Nicotinate D-ribonucleoside in the cytosol. nucleotide phosphatase (EC 2.4.2.1), encoded by g.1267.peg.6172 or g.1267.peg.2953.
- O2 + L-aspartate(1-) => H+ + Hydrogen peroxide + Iminoaspartate in the cytosol. L-aspartate oxidase (EC 1.4.3.16), encoded by g.1267.peg.2680.
- ATP + NAD+ => H+ + NADP+ + ADP in the cytosol. NAD kinase (EC 2.7.1.23), encoded by g.1267.peg.679.
- NAD+ + dTTP => H+ + NADP+ + dTDP in the cytosol. NAD kinase (dTTP) (EC 2.7.1.23), encoded by g.1267.peg.679.
- H2O + NAD+ => H+ + ADPribose + Nicotinamide in the cytosol. NAD nucleosidase (EC 3.2.2.5, 3.2.2.6, 3.5.1.-), no gene assigned.
- H+ + 5-Phospho-alpha-D-ribose 1-diphosphate + Nicotinamide => Diphosphate + NMN in the cytosol. NMN synthetase (EC 2.4.2.12), encoded by g.1267.peg.3822.
- H+ + ATP + NMN => NAD+ + Diphosphate in the cytosol. nicotinamide-nucleotide adenylyltransferase (EC 2.7.7.1, 2.7.7.18), encoded by g.1267.peg.764.
- H+ + ADP + NMN => ATP + N-Ribosylnicotinamide in the cytosol. NMN phosphatase, encoded by g.1267.peg.2116.
- phosphate + N-Ribosylnicotinamide <=> H+ + Nicotinamide + alpha-D-Ribose 1-phosphate in the cytosol. purine-nucleoside phosphorylase (EC 2.4.2, 2.4.2.1), encoded by g.1267.peg.2953 or g.1267.peg.6172.
- H2O + Nicotinamide => Ammonium + Nicotinate in the cytosol. nicotinamidase (EC 3.5.1.19), no gene assigned.
- NADPH + NAD+ <=> NADP+ + NADH in the cytosol. NAD(P) transhydrogenase (B-specific), encoded by (g.1267.peg.566 or g.1267.peg.4429 or g.1267.peg.791 or g.1267.peg.4631 or g.1267.peg.6046 or g.1267.peg.6089) or (g.1267.peg.1244 or g.1267.peg.994 or g.1267.peg.4219 or g.1267.peg.6187).
- NADP+ [cytosol] + 2 H+ [extracellular space] + NADH [cytosol] => 2 H+ [cytosol] + NADPH [cytosol] + NAD+ [cytosol]. NAD(P) transhydrogenase (EC 1.6.1.1), encoded by (g.1267.peg.994 or g.1267.peg.1244 or g.1267.peg.6187 or g.1267.peg.4219) and (g.1267.peg.6089 or g.1267.peg.6046 or g.1267.peg.791 or g.1267.peg.4429 or g.1267.peg.4631 or g.1267.peg.566).

Genes: g.1267.peg.2680, g.1267.peg.679, g.1267.peg.5304, g.1267.peg.2847, g.1267.peg.1641, g.1267.peg.507, g.1267.peg.6017, g.1267.peg.764, g.1267.peg.2116, g.1267.peg.3822, g.1267.peg.1615, g.1267.peg.1304, g.1267.peg.2430, g.1267.peg.6172, g.1267.peg.2953, g.1267.peg.81, g.1267.peg.2320, g.1267.peg.566, g.1267.peg.4429, g.1267.peg.791, g.1267.peg.4631, g.1267.peg.6046, g.1267.peg.6089, g.1267.peg.1244, g.1267.peg.994, g.1267.peg.4219, g.1267.peg.6187